AGORA2 Streptococcus pyogenes ATCC 10782: Drug metabolism
Organism: Streptococcus pyogenes ATCC 10782
5 reactions and 3 genes.

- Chloramphenicol + H+ + NADPH <-> H2O + NADP+ + Nitrosochloramphenicol in the cytosol. Chloramphenicol Microbiota nitroreduction, encoded by 864568.3.863.peg.
- Clonazepam + 3 H+ + 3 NADPH <-> 7-Aminoclonazepam + 2 H2O + 3 NADP+ in the cytosol. Clonazepam Microbiota nitroreduction, encoded by 864568.3.863.peg.
- Gemcitabine + H2O + H+ -> 2,2-Difluorodeoxyuridine + Ammonium in the cytosol. Cytidine Deaminase (Gemcitabine), encoded by 864568.3.722.peg.
- H2O + Lactulose -> D-Fructose + D-Galactose in the extracellular space. B-Galactosidase (Lactulose), Extracellular, encoded by 864568.3.398_8.peg.
- 3 H+ + 3 NADPH + Nitrazepam, Benzalin, Neozepam <-> 7-Amino Nitrozepam + 2 H2O + 3 NADP+ in the cytosol. Nitrazepam Microbiota nitroreduction, encoded by 864568.3.863.peg.

Genes: 864568.3.863.peg, 864568.3.722.peg, 864568.3.398_8.peg